Nicotinate and nicotinamide metabolism in Gilliamella apicola
Subsystem of KBase model GCF_000599985.1, a genome-scale metabolic model of Gilliamella apicola. It holds 16 reactions and 12 genes.
The model file names no subsystems; reactions are grouped by the subsystem or pathway that their identifiers have in BiGG, VMH, KEGG or MetaCyc, so a group may be only a fragment of its pathway.

- NAD + NADPH <=> NADH + NADP in the cytosol. NADPH:NAD+ oxidoreductase (B-specific) (EC 1.6.1.1, 1.6.1.2, 1.6.1.3), encoded by pntA or pntB. KEGG R00112.
- ATP + NAD <=> NADP + ADP + H+ in the cytosol. ATP:NAD+ 2'-phosphotransferase (EC 2.7.1.23), encoded by nadK. KEGG R00104.
- NADP + L-Aspartate => NADPH + 2 H+ + Iminoaspartate in the cytosol. L-aspartate:NADP+ oxidoreductase (deaminating) (EC 1.4.1.21), no gene assigned. KEGG R07407.
- Glycerone-phosphate + Iminoaspartate => 2 H2O + Phosphate + Quinolinate in the cytosol. glycerone phosphate:iminosuccinate alkyltransferase (cyclizing) (EC 2.5.1.72), no gene assigned. KEGG R04292.
- H+ + PRPP + Quinolinate => CO2 + PPi + Nicotinate ribonucleotide in the cytosol. Nicotinate-nucleotide:pyrophosphate phosphoribosyltransferase (carboxylating) (EC 2.4.2.19), no gene assigned. KEGG R03348.
- H2O + Nicotinate ribonucleotide => Phosphate + Nicotinate D-ribonucleoside in the cytosol. Nicotinate D-ribonucleotide phosphohydrolase (EC 3.1.3.5), encoded by ushA and GAPWK_RS06685. KEGG R03346.
- Phosphate + Nicotinate D-ribonucleoside <=> H+ + Niacin + Ribose 1-phosphate in the cytosol. Nicotinate D-ribonucleoside:orthophosphate ribosyltransferase (EC 2.4.2.1), encoded by GAPWK_RS04080 and deoD and deoD. KEGG R02295.
- PPi + Nicotinate ribonucleotide <=> PRPP + Niacin in the cytosol. Nicotinate D-ribonucleotide:diphosphate phosphoribosyltransferase (EC 2.4.2.11), encoded by pncB. KEGG R01724.
- Phosphate + N-Ribosylnicotinamide <=> H+ + Nicotinamide + Ribose 1-phosphate in the cytosol. N-Ribosylnicotinamide:orthophosphate ribosyltransferase (EC 2.4.2.1), encoded by GAPWK_RS04080 and deoD and deoD. KEGG R02294.
- H2O + Nicotinamide => NH3 + Niacin in the cytosol. Nicotinamide amidohydrolase (EC 3.5.1.19, 3.5.1.4), encoded by GAPWK_RS11985. KEGG R01268.
- ATP + Nicotinate ribonucleotide <=> PPi + Deamido-NAD in the cytosol. ATP:nicotinamide-nucleotide adenylyltransferase (EC 2.7.7.1, 2.7.7.18), encoded by nadD. KEGG R03005.
- H2O + ATP + L-Glutamine + Deamido-NAD => NAD + PPi + AMP + L-Glutamate + 2 H+ in the cytosol. Deamido-NAD+:L-glutamine amido-ligase (AMP-forming) (EC 6.3.5.1), encoded by GAPWK_RS01280. KEGG R00257.
- ATP + NH3 + Deamido-NAD => NAD + PPi + AMP + 2 H+ in the cytosol. deamido-NAD+:ammonia ligase (AMP-forming) (EC 6.3.1.5, 6.3.5.1), encoded by GAPWK_RS01280. KEGG R00189.
- H2O + Nicotinamide ribonucleotide => Phosphate + N-Ribosylnicotinamide in the cytosol. Nicotinamide ribonucleotide phosphohydrolase (EC 3.1.3.5), encoded by GAPWK_RS06685 and ushA. KEGG R02323.
- ATP + N-Ribosylnicotinamide <=> ADP + H+ + Nicotinamide ribonucleotide in the cytosol. ATP:N-ribosylnicotinamide 5'-phosphotransferase (EC 2.7.1.22), encoded by nadR. KEGG R02324.
- ATP + Nicotinamide ribonucleotide <=> NAD + PPi in the cytosol. ATP:nicotinamide-nucleotide adenylyltransferase (EC 2.7.7.1, 2.7.7.18), encoded by nadR. KEGG R00137.

Genes: ushA, GAPWK_RS06685, GAPWK_RS01280, GAPWK_RS11985, nadD, GAPWK_RS04080, deoD, nadR, pntA, pntB, pncB, nadK